2014_08_27_model (marichards/methanococcus): Reactions with no subsystem (part 1 of 2)
Organism: an organism or community that the file does not name
207 reactions and 107 genes.

1. aminopeptidase (rxn12636_c0)
   H + H2O + met-L-ala-L ⇌ L-Methionine + L-Alanine  (cytosol)
   Genes: mmp1204 or mmp1444

2. aminopeptidase (rxn12644_c0)
   H2O + ala-L-Thr-L ⇌ L-Alanine + L-Threonine  (cytosol)
   Genes: mmp1204 or mmp1444

3. aminopeptidase (rxn12640_c0)
   H2O + ala-L-glu-L ⇌ L-Alanine + L-Glutamate  (cytosol)
   Genes: mmp1204 or mmp1444

4. aminopeptidase (rxn12641_c0), EC 3.4.13.18
   H2O + L-alanylglycine ⇌ L-Alanine + Glycine  (cytosol)
   Genes: mmp1204 or mmp1444

5. aminopeptidase (rxn12637_c0), EC 3.4.13.18
   H2O + gly-asp-L ⇌ L-Aspartate + Glycine  (cytosol)
   Genes: mmp1204 or mmp1444

6. Gly-Cys aminopeptidase (rxn12844_c0), EC 3.4.11.2
   H2O + Gly-Cys ⇌ Glycine + L-Cysteine  (cytosol)
   Genes: mmp1204 or mmp1444

7. aminopeptidase (rxn12645_c0)
   H2O + gly-asn-L ⇌ Glycine + L-Asparagine  (cytosol)
   Genes: mmp1204 or mmp1444

8. Gly-Leu aminopeptidase (rxn12845_c0), EC 3.4.11.2
   H2O + Gly-Leu ⇌ Glycine + L-Leucine  (cytosol)
   Genes: mmp1204 or mmp1444

9. aminopeptidase (rxn12646_c0), EC 3.4.13.18
   H2O + Gly-Gln ⇌ Glycine + L-Glutamine  (cytosol)
   Genes: mmp1204 or mmp1444

10. Gly-Phe aminopeptidase (rxn12846_c0), EC 3.4.11.2
   H2O + Gly-Phe ⇌ Glycine + L-Phenylalanine  (cytosol)
   Genes: mmp1204 or mmp1444

11. aminopeptidase (rxn12634_c0)
   H2O + gly-glu-L ⇌ Glycine + L-Glutamate  (cytosol)
   Genes: mmp1204 or mmp1444

12. Gly-Try aminopeptidase (rxn12847_c0), EC 3.4.11.2
   H2O + Gly-Tyr ⇌ Glycine + L-Tyrosine  (cytosol)
   Genes: mmp1204 or mmp1444

13. aminopeptidase (rxn12635_c0), EC 3.4.13.18
   H2O + Gly-Met ⇌ L-Methionine + Glycine  (cytosol)
   Genes: mmp1204 or mmp1444

14. acetyl-phosphate ammonia:thioredoxin disulfide (rxn11676_c0), EC 1.21.4.2
   2 H + Reduced thioredoxin + Phosphate + Glycine → Oxidized thioredoxin + H2O + NH3 + Acetylphosphate  (cytosol)

15. Hydrogenobyrinate  <=> Hydrogenobyrinate a,c diamide (rxn11544_c0)
   H2O + 2 ATP + 2 L-Glutamine + Hydrogenobyrinate ⇌ 2 ADP + PPi + 2 L-Glutamate + Hydrogenobyrinate_diamide  (cytosol)
   Genes: mmp1478 or mmp1477 or mmp0028

16. 4-Hydroxy-L-glutamate:2-oxoglutarate aminotransferase (rxn02339_c0), EC 2.6.1.23
   2-Oxoglutarate + 4-Hydroxy-L-glutamate ⇌ L-Glutamate + 4-Hydroxy-2-oxoglutarate  (cytosol)
   Genes: mmp1396 or mmp1216 or mmp1072

17. LL-2,6-diaminoheptanedioate:2-oxoglutarate aminotransferase (rxn07741_c0)
   H + H2O + L-Glutamate + tetrahydrodipicolinate ⇌ LL-2_6-Diaminopimelate + 2-oxoglutarate  (cytosol)
   Genes: mmp1527

18. aminopeptidase (rxn12639_c0), EC 3.4.13.18
   H2O + Ala-Gln ⇌ L-Alanine + L-Glutamine  (cytosol)
   Genes: mmp1204 or mmp1444

19. aminopeptidase (rxn12633_c0), EC 3.4.13.18
   H2O + ala-L-asp-L ⇌ L-Alanine + L-Aspartate  (cytosol)
   Genes: mmp1204 or mmp1444

20. aminopeptidase (rxn12642_c0), EC 3.4.13.18
   H2O + Ala-His ⇌ L-Alanine + L-Histidine  (cytosol)
   Genes: mmp1204 or mmp1444

21. NCAIR synthetase and NCAIR mutase (rxn05229_c0)
   ATP + AIR + H2CO3 → H + Phosphate + 5'-Phosphoribosyl-4-carboxy-5-aminoimidazole + ADP  (cytosol)
   Genes: mmp0282

22. isohexadecanoyl-phosphatidate cytidylyltransferase (rxn10225_c0), EC 2.7.7.41
   1_2-diisohexadecanoyl-sn-glycerol_3-phosphate + CTP ⇌ CDP-1_2-diisohexadecanoylglycerol + PPi  (cytosol)
   Genes: mmp1698

23. isohexadecanoyl-CDPdiacylglycerol-serine O-phosphatidyltransferase (rxn10231_c0), EC 2.7.8.8
   L-Serine + CDP-1_2-diisohexadecanoylglycerol → H + CMP + Diisohexadecanoylphosphatidylserine  (cytosol)
   Genes: mmp1171

24. D-Glucose-6-phosphate ketol-isomerase (rxn00558_c0), EC 5.3.1.9
   D-glucose-6-phosphate ⇌ D-fructose-6-phosphate  (cytosol)
   Genes: mmp1295

25. ADP:D-fructose-6-phosphate 1-phosphotransferase (rxn04043_c0), EC 2.7.1.146
   ADP + D-fructose-6-phosphate ⇌ D-fructose-1_6-bisphosphate + AMP  (cytosol)
   Genes: mmp1296

26. NAD kinase (dTTP) (rxn10060_c0), EC 2.7.1.23
   NAD + TTP ⇌ NADP + dTDP  (cytosol)
   Genes: mmp1489

27. myristoyl-lipoteichoic acid synthesis (n=24), linked, N-acetylglucosamine substituted (rxn10308_c0), EC 2.7.8.-
   Myristoyllipoteichoic_acid_n=24__linked__unsubstituted + 24 UDP-N-acetylglucosamine ⇌ 24 UDP + Myristoyllipoteichoic_acid_n=24__linked__N-acetyl-D-glucosamine  (cytosol)
   Genes: mmp1423

28. FACOAL150(ISO) (rxn05249_c0), EC 6.2.1.3
   H + CoA + ATP + fa3 → PPi + AMP + Iso C150 CoA C36H60N7O17P3S1  (cytosol)
   Genes: mmp0566

29. Undecaprenyl-diphospho-N-acetylmuramoyl-(N-acetylglucosamine)- (rxn03409_c0), EC 6.3.1.2
   ATP + NH3 + Undecaprenyl-diphospho-N-acetylmuramoyl-N-acetylglucosamine-L-ala-D-glu-meso-2-6-diaminopimeloyl-D-ala-D-ala → H + Phosphate + ADP + Undecaprenyl-diphospho-N-acetylmuramoyl-N-acetylglucosamine-L-alanyl-D-glutaminyl-meso-2_6-diaminopimeloyl-D-alanyl-D-alanine  (cytosol)
   Genes: mmp1206

30. Protein biosynthesis (rxn13782_c0)
   → Protein_biosynthesis  (cytosol)
   Genes: mmp1060 and mmp0326 and mmp0946 and mmp0575 and mmp0397 and mmp1592 and mmp1255 and mmp1011 and mmp1026 and mmp1474 and mmp0697 and mmp1510 and mmp0263 and mmp1614 and mmp0584 and mmp1496 and mmp0414 and mmp1616

31. anteisoheptadecanoyl-lipoteichoic acid synthesis (n=24), linked, N-acetylglucosamine substituted (rxn10311_c0), EC 2.7.8.-
   24 UDP-N-acetylglucosamine + Anteisoheptadecanoyllipoteichoic_acid_n=24__linked__unsubstituted ⇌ 24 UDP + Anteisoheptadecanoyllipoteichoic_acid_n=24__linked__N-acetyl-D-glucosamine  (cytosol)
   Genes: mmp1423

32. 2-Acetolactate carboxy-lyase (rxn02113_c0), EC 4.1.1.5
   H + ALCTT → CO2 + ACTN  (cytosol)
   Genes: mmp0613

33. DNA replication (rxn13783_c0)
   → DNA_replication  (cytosol)
   Genes: (mmp0402 or mmp1397) and mmp1516 and mmp0594 and mmp0956 and mmp1286 and mmp0970

34. succinate dehyrdogenase (rxn10126_c0)
   Ubiquinone-8 + FADH2 → FAD + Ubiquinol-8  (cytosol)
   Genes: mmp1277 and mmp1067

35. CDP-diacylglycerol synthetase (n-C14:1) (rxn08308_c0), EC 2.7.7.41
   CTP + 1_2-ditetradec-7-enoyl-sn-glycerol_3-phosphate ⇌ PPi + CDP-1_2-ditetradec-7-enoylglycerol  (cytosol)
   Genes: mmp1698

36. Phosphatidylserine syntase (n-C14:1) (rxn09207_c0), EC 2.7.8.8
   L-Serine + CDP-1_2-ditetradec-7-enoylglycerol → H + CMP + phosphatidylserine_ditetradec-7-enoyl  (cytosol)
   Genes: mmp1171

37. 2-Acetolactate methylmutase (rxn02187_c0), EC 5.4.99.3
   ALCTT ⇌ 2-Oxo-3-hydroxyisovalerate  (cytosol)
   Genes: mmp0654

38. CDP-diacylglycerol synthetase (n-C16:0) (rxn08309_c0), EC 2.7.7.41
   CTP + 1_2-dihexadecanoyl-sn-glycerol_3-phosphate ⇌ PPi + CDP-1_2-dihexadecanoylglycerol  (cytosol)
   Genes: mmp1698

39. Phosphatidylserine syntase (n-C16:0) (rxn09208_c0), EC 2.7.8.8
   L-Serine + CDP-1_2-dihexadecanoylglycerol → H + CMP + phosphatidylserine_dihexadecanoyl  (cytosol)
   Genes: mmp1171

40. CDP-diacylglycerol synthetase (n-C18:1) (rxn08312_c0), EC 2.7.7.41
   CTP + 1_2-dioctadec-11-enoyl-sn-glycerol_3-phosphate ⇌ PPi + CDP-1_2-dioctadec-11-enoylglycerol  (cytosol)
   Genes: mmp1698

41. Phosphatidylserine syntase (n-C18:1) (rxn09211_c0), EC 2.7.8.8
   L-Serine + CDP-1_2-dioctadec-11-enoylglycerol → H + CMP + phosphatidylserine_dioctadec-11-enoyl  (cytosol)
   Genes: mmp1171

42. isohexadecanoyl-lipoteichoic acid synthesis (n=24), linked, N-acetylglucosamine substituted (rxn10315_c0), EC 2.7.8.-
   24 UDP-N-acetylglucosamine + Isohexadecanoyllipoteichoic_acid_n=24__linked__unsubstituted ⇌ 24 UDP + Isohexadecanoyllipoteichoic_acid_n=24__linked__N-acetyl-D-glucosamine  (cytosol)
   Genes: mmp1423

43. stearoyl-lipoteichoic acid synthesis (n=24), linked, N-acetylglucosamine substituted (rxn10309_c0), EC 2.7.8.-
   24 UDP-N-acetylglucosamine + Stearoyllipoteichoic_acid_n=24__linked__unsubstituted ⇌ 24 UDP + Stearoyllipoteichoic_acid_n=24__linked__N-acetyl-D-glucosamine  (cytosol)
   Genes: mmp1423

44. FACOAL160(ISO) (rxn05250_c0), EC 6.2.1.3
   H + CoA + ATP + fa6 → PPi + AMP + Iso C160 CoA C37H62N7O17P3S1  (cytosol)
   Genes: mmp0566

45. Dihydrolipoamide:NAD+ oxidoreductase (rxn01241_c0), EC 1.8.1.4
   NAD + Dihydrolipoamide ⇌ H + NADH + Lipoamide  (cytosol)
   Genes: mmp1332

46. hydrogen peroxide reductase (thioredoxin) (rxn09296_c0), EC 1.11.1.-
   Reduced thioredoxin + H2O2 → Oxidized thioredoxin + 2 H2O  (cytosol)
   Genes: mmp1635 or mmp0958

47. isotetradecanoyl-phosphatidate cytidylyltransferase (rxn10222_c0), EC 2.7.7.41
   CTP + 1_2-diisotetradecanoyl-sn-glycerol_3-phosphate ⇌ PPi + CDP-1_2-diisotetradecanoylglycerol  (cytosol)
   Genes: mmp1698

48. isotetradecanoyl-CDPdiacylglycerol-serine O-phosphatidyltransferase (rxn10228_c0), EC 2.7.8.8
   L-Serine + CDP-1_2-diisotetradecanoylglycerol → H + CMP + Diisotetradecanoylphosphatidylserine  (cytosol)
   Genes: mmp1171

49. Formylmethanofuran:(NAD) oxidoreductase (rxn11938_c0), EC 1.2.99.5
   H2O + Formylmethanofuran + Fdox*1 ⇌ H + CO2 + Methanofuran + Fdred*1  (cytosol)
   Genes: ((mmp1249 or mmp0070) and mmp1247) or (mmp0510 and mmp0510 and (mmp0511 or mmp0512)) or ((mmp0509 or mmp1248))

50. RNA transcription (rxn13784_c0)
   → RNA_transcription  (cytosol)
   Genes: mmp1526 and mmp0323

51. FACOAL170(ISO) (rxn05252_c0), EC 6.2.1.3
   H + CoA + ATP + fa11 → PPi + AMP + Iso C170 CoA C38H64N7O17P3S1  (cytosol)
   Genes: mmp0566

52. isoheptadecanoyl-1-acylglycerol-3-phosphate O-acyltransferase (rxn10214_c0), EC 2.3.1.51
   Iso C170 CoA C38H64N7O17P3S1 + 1-isoheptadecanoyl-sn-glycerol_3-phosphate → CoA + 1_2-diisoheptadecanoyl-sn-glycerol_3-phosphate  (cytosol)

53. isoheptadecanoyl-phosphatidate cytidylyltransferase (rxn10220_c0), EC 2.7.7.41
   CTP + 1_2-diisoheptadecanoyl-sn-glycerol_3-phosphate ⇌ PPi + CDP-1_2-diisoheptadecanoylglycerol  (cytosol)
   Genes: mmp1698

54. isoheptadecanoyl-CDPdiacylglycerol-serine O-phosphatidyltransferase (rxn10226_c0), EC 2.7.8.8
   L-Serine + CDP-1_2-diisoheptadecanoylglycerol → H + CMP + Diisoheptadecanoylphosphatidylserine  (cytosol)
   Genes: mmp1171

55. isoheptadecanoyl-phosphatidylserine decarboxylase (rxn10232_c0), EC 4.1.1.65
   2 H + Diisoheptadecanoylphosphatidylserine → CO2 + Diisoheptadecanoylphosphatidylethanolamine  (cytosol)

56. isoheptadecanoyl-CDPdiacylglycerol:sn-glycerol-3-phosphate 3-phosphatidyltransferase (rxn10259_c0), EC 2.7.8.5
   CDP-1_2-diisoheptadecanoylglycerol + Glycerol-3-phosphate → CMP + Diisoheptadecanoylphosphatidylglycerophosphate  (cytosol)

57. isoheptadecanoyl-Phosphatidylglycerophosphate phosphohydrolase (rxn10265_c0), EC 3.1.3.27
   H2O + Diisoheptadecanoylphosphatidylglycerophosphate → H + Phosphate + Diisoheptadecanoylphosphatidylglycerol  (cytosol)
   Genes: mmp1631

58. isoheptadecanoyl-cardiolipin synthase (rxn10337_c0)
   2 Diisoheptadecanoylphosphatidylglycerol → Glycerol + Isoheptadecanoylcardiolipin_B._subtilis  (cytosol)

59. isoheptadecanoyl-glycerol-3-phosphate O-acyltransferase (rxn10205_c0), EC 2.3.1.15
   Iso C170 CoA C38H64N7O17P3S1 + Glycerol-3-phosphate → CoA + 1-isoheptadecanoyl-sn-glycerol_3-phosphate  (cytosol)

60. CDP-diacylglycerol synthetase (n-C14:0) (rxn08307_c0), EC 2.7.7.41
   CTP + 1_2-ditetradecanoyl-sn-glycerol_3-phosphate ⇌ PPi + CDP-1_2-ditetradecanoylglycerol  (cytosol)
   Genes: mmp1698

61. Phosphatidylserine syntase (n-C14:0) (rxn09206_c0), EC 2.7.8.8
   L-Serine + CDP-1_2-ditetradecanoylglycerol → H + CMP + phosphatidylserine_ditetradecanoyl  (cytosol)
   Genes: mmp1171

62. FACOAL140(ISO) (rxn05247_c0), EC 6.2.1.3
   H + CoA + ATP + fa1 → PPi + AMP + Iso C140 CoA C35H58N7O17P3S1  (cytosol)
   Genes: mmp0566

63. FACOAL150(anteiso) (rxn05248_c0), EC 6.2.1.3
   H + CoA + ATP + fa4 → PPi + AMP + Anteiso C150 CoA C36H60N7O17P3S1  (cytosol)
   Genes: mmp0566

64. isopentadecanoyl-phosphatidate cytidylyltransferase (rxn10223_c0), EC 2.7.7.41
   CTP + 1_2-diisopentadecanoyl-sn-glycerol_3-phosphate ⇌ PPi + CDP-1_2-diisopentadecanoylglycerol  (cytosol)
   Genes: mmp1698

65. isopentadecanoyl-CDPdiacylglycerol-serine O-phosphatidyltransferase (rxn10229_c0), EC 2.7.8.8
   L-Serine + CDP-1_2-diisopentadecanoylglycerol → H + CMP + Diisopentadecanoylphosphatidylserine  (cytosol)
   Genes: mmp1171

66. palmitoyl-lipoteichoic acid synthesis (n=24), linked, N-acetylglucosamine substituted (rxn10307_c0), EC 2.7.8.-
   24 UDP-N-acetylglucosamine + Palmitoyllipoteichoic_acid_n=24__linked__unsubstituted ⇌ 24 UDP + Palmitoyllipoteichoic_acid_n=24__linked__N-acetyl-D-glucosamine  (cytosol)
   Genes: mmp1423

67. isotetradecanoyl-lipoteichoic acid synthesis (n=24), linked, N-acetylglucosamine substituted (rxn10312_c0), EC 2.7.8.-
   24 UDP-N-acetylglucosamine + Isotetradecanoyllipoteichoic_acid_n=24__linked__unsubstituted ⇌ 24 UDP + Isotetradecanoyllipoteichoic_acid_n=24__linked__N-acetyl-D-glucosamine  (cytosol)
   Genes: mmp1423

68. FACOAL170(anteiso) (rxn05251_c0), EC 6.2.1.3
   H + CoA + ATP + fa12 → PPi + AMP + Anteiso C170 CoA C38H64N7O17P3S1  (cytosol)
   Genes: mmp0566

69. anteisoheptadecanoyl-1-acylglycerol-3-phosphate O-acyltransferase (rxn10215_c0), EC 2.3.1.51
   Anteiso C170 CoA C38H64N7O17P3S1 + 1-anteisoheptadecanoyl-sn-glycerol_3-phosphate → CoA + 1_2-dianteisoheptadecanoyl-sn-glycerol_3-phosphate  (cytosol)

70. anteisoheptadecanoyl-phosphatidate cytidylyltransferase (rxn10221_c0), EC 2.7.7.41
   CTP + 1_2-dianteisoheptadecanoyl-sn-glycerol_3-phosphate ⇌ PPi + CDP-1_2-dianteisoheptadecanoylglycerol  (cytosol)
   Genes: mmp1698

71. anteisoheptadecanoyl-CDPdiacylglycerol-serine O-phosphatidyltransferase (rxn10227_c0), EC 2.7.8.8
   L-Serine + CDP-1_2-dianteisoheptadecanoylglycerol → H + CMP + Dianteisoheptadecanoylphosphatidylserine  (cytosol)
   Genes: mmp1171

72. anteisoheptadecanoyl-phosphatidylserine decarboxylase (rxn10233_c0), EC 4.1.1.65
   2 H + Dianteisoheptadecanoylphosphatidylserine → CO2 + Dianteisoheptadecanoylphosphatidylethanolamine  (cytosol)

73. anteisoheptadecanoyl-CDPdiacylglycerol:sn-glycerol-3-phosphate 3-phosphatidyltransferase (rxn10260_c0), EC 2.7.8.5
   CDP-1_2-dianteisoheptadecanoylglycerol + Glycerol-3-phosphate → CMP + Dianteisoheptadecanoylphosphatidylglycerophosphate  (cytosol)

74. anteisoheptadecanoyl-Phosphatidylglycerophosphate phosphohydrolase (rxn10266_c0), EC 3.1.3.27
   H2O + Dianteisoheptadecanoylphosphatidylglycerophosphate → H + Phosphate + Dianteisoheptadecanoylphosphatidylglycerol  (cytosol)
   Genes: mmp1631

75. anteisoheptadecanoyl-cardiolipin synthase (rxn10338_c0)
   2 Dianteisoheptadecanoylphosphatidylglycerol → Glycerol + Anteisoheptadecanoylcardiolipin_B._subtilis  (cytosol)

76. anteisoheptadecanoyl-glycerol-3-phosphate O-acyltransferase (rxn10206_c0), EC 2.3.1.15
   Anteiso C170 CoA C38H64N7O17P3S1 + Glycerol-3-phosphate → CoA + 1-anteisoheptadecanoyl-sn-glycerol_3-phosphate  (cytosol)

77. isoheptadecanoyl-lipoteichoic acid synthesis (n=24), linked, N-acetylglucosamine substituted (rxn10310_c0), EC 2.7.8.-
   24 UDP-N-acetylglucosamine + Isoheptadecanoyllipoteichoic_acid_n=24__linked__unsubstituted ⇌ 24 UDP + Isoheptadecanoyllipoteichoic_acid_n=24__linked__N-acetyl-D-glucosamine  (cytosol)
   Genes: mmp1423

78. Undecaprenyl-diphospho-N-acetylmuramoyl-(N-acetylglucosamine)- (rxn03406_c0), EC 6.3.1.2
   ATP + NH3 + Undecaprenyl-diphospho-N-acetylmuramoyl-N-acetylglucosamine-L-alanyl-D-glutamyl-L-lysyl-D-alanyl-D-alanine → H + Phosphate + ADP + Undecaprenyl-diphospho-N-acetylmuramoyl-N-acetylglucosamine-L-alanyl-D-glutaminyl-L-lysyl-D-alanyl-D-alanine  (cytosol)
   Genes: mmp1206

79. cpd00155 phosphorylase (rxn05740_c0)
   H + Phosphate + Glycogen ⇌ Glucose-1-phosphate + glycogenn-1  (cytosol)
   Genes: mmp1220

80. aminopeptidase (rxn12638_c0)
   H2O + gly-pro-L → H + Glycine + L-Proline  (cytosol)
   Genes: mmp1204 or mmp1444

81. aminopeptidase (rxn12643_c0), EC 3.4.13.18
   H2O + Ala-Leu → L-Alanine + L-Leucine  (cytosol)
   Genes: mmp1204 or mmp1444

82. CDP-diacylglycerol synthetase (n-C12:0) (rxn08306_c0), EC 2.7.7.41
   CTP + 1_2-didodecanoyl-sn-glycerol_3-phosphate ⇌ PPi + CDP-1_2-didodecanoylglycerol  (cytosol)
   Genes: mmp1698

83. Phosphatidylserine syntase (n-C12:0) (rxn09205_c0), EC 2.7.8.8
   L-Serine + CDP-1_2-didodecanoylglycerol → H + CMP + phosphatidylserine_didodecanoyl  (cytosol)
   Genes: mmp1171

84. fatty-acid--CoA ligase (octadecenoate) (rxn09448_c0)
   H + CoA + ATP + octadecenoate → PPi + AMP + Octadecenoyl-CoA  (cytosol)
   Genes: mmp0566

85. Fatty acid oxidation (double bond on odd num. carbon), peroxisomal (rxn09467_c0)
   8 CoA + 8 H2O + 8 NAD + 7 O2 + Octadecenoyl-CoA → 8 H + 9 Acetyl-CoA + 8 NADH + 7 H2O2  (cytosol)

86. rxn05938 (rxn05938_c0), EC 1.2.7.1
   H + CO2 + Acetyl-CoA + Fdred*2 ⇌ CoA + Pyruvate + Fdox*2  (cytosol)
   Genes: mmp1504 or mmp1502 or mmp1505 or mmp1507 or mmp1503 or mmp1506

87. 2-oxoglutarate synthase (rev) (rxn05939_c0), EC 1.2.7.3
   H + CO2 + Succinyl-CoA + Fdred*2 ⇌ CoA + 2-Oxoglutarate + Fdox*2  (cytosol)
   Genes: mmp1687 or (mmp1316 or mmp0305) or (mmp0306 or mmp0003) or mmp1315

88. Carbon monoxide dehydrogenase (CODH)
   2 H + CO2 + CoA + 5-Methyl-H4MPT + Fdred*2 ⇌ Acetyl-CoA + H2O + H4MPT + Fdox*2  (cytosol)
   Genes: mmp0979 and mmp0980 and mmp0981 and mmp0982 and mmp0983 and mmp0984 and mmp0985

89. b-ketoacyl synthetase (n-C14:0) (rxn05744_c0)
   17 H + Acetyl-CoA + 12 NADPH + 6 Malonyl-CoA → 6 CO2 + 7 CoA + 5 H2O + 12 NADP + Myristic_acid  (cytosol)

90. fatty acid synthase (n-C16:0) (rxn09433_c0)
   3 H + 2 NADPH + Myristic_acid + Malonyl-CoA → CO2 + CoA + H2O + 2 NADP + Palmitate  (cytosol)

91. fatty acid synthase (n-C18:0) (rxn09429_c0)
   3 H + 2 NADPH + Palmitate + Malonyl-CoA → CO2 + CoA + H2O + 2 NADP + Octadecanoate (n-C18:0)  (cytosol)

92. Lysophospholipase L2 (2-acylglycerophosphotidate, n-C18:0) (rxn08822_c0), EC 3.1.1.5
   H + Octadecanoate (n-C18:0) + Glycerol-3-phosphate → H2O + 2-octadecanoyl-sn-glycerol_3-phosphate  (cytosol)

93. Phospholipase A1 (phosphatidate, n-C18:0) (periplasm) (rxn09128_c0), EC 3.1.1.32
   H + Octadecanoate (n-C18:0) + 2-octadecanoyl-sn-glycerol_3-phosphate → H2O + 1_2-dioctadecanoyl-sn-glycerol_3-phosphate  (cytosol)
   Genes: mmp0276

94. CDP-diacylglycerol synthetase (n-C18:0) (rxn08311_c0), EC 2.7.7.41
   CTP + 1_2-dioctadecanoyl-sn-glycerol_3-phosphate ⇌ PPi + CDP-1_2-dioctadecanoylglycerol  (cytosol)
   Genes: mmp1698

95. Phosphatidylserine syntase (n-C18:0) (rxn09210_c0), EC 2.7.8.8
   L-Serine + CDP-1_2-dioctadecanoylglycerol → H + CMP + phosphatidylserine_dioctadecanoyl  (cytosol)
   Genes: mmp1171

96. Phosphatidylserine decarboxylase (n-C18:0) (rxn09202_c0), EC 4.1.1.65
   2 H + phosphatidylserine_dioctadecanoyl → CO2 + phosphatidylethanolamine_dioctadecanoyl  (cytosol)

97. Phosphatidylglycerol synthase (n-C18:0) (rxn09113_c0), EC 2.7.8.5
   CDP-1_2-dioctadecanoylglycerol + Glycerol-3-phosphate → CMP + Phosphatidylglycerophosphate_dioctadecanoyl  (cytosol)

98. phosphatidylglycerol phosphate phosphatase (n-C18:0) (rxn09106_c0), EC 3.1.3.27
   H2O + Phosphatidylglycerophosphate_dioctadecanoyl → H + Phosphate + Phosphatidylglycerol_dioctadecanoyl  (cytosol)
   Genes: mmp1631

99. stearoyl-cardiolipin synthase (rxn10336_c0)
   2 Phosphatidylglycerol_dioctadecanoyl → Glycerol + Stearoylcardiolipin_B._subtilis  (cytosol)

100. fatty acid synthase (n-C14:0) (rxn09437_c0)
   CO2 + CoA + H2O + 2 NADP + Myristic_acid → 3 H + 2 NADPH + ddca + Malonyl-CoA  (cytosol)

101. acyl-[acyl-carrier-protein] synthetase  (n-C12:0) (rxn08020_c0), EC 6.2.1.20
   H + ATP + ACP + ddca → PPi + AMP + Dodecanoyl-ACP  (cytosol)

102. 3-hydroxy-myristoyl-ACP synthesis (rxn10100_c0)
   2 H + NADPH + Malonyl-acyl-carrierprotein- + Dodecanoyl-ACP → CO2 + NADP + ACP + HMA  (cytosol)

103. C180SN (rxn10954_c0)
   7 CO2 + 8 H2O + 16 NADP + 7 ACP + Octadecanoyl-ACP → 23 H + 16 NADPH + 7 Malonyl-acyl-carrierprotein- + Acetoacetyl-ACP  (cytosol)

104. 5-methyl-hexanoyl-ACP:malonyl-[acyl-carrier-protein] C-acyltransferase (decarboxylating) (rxn05388_c0), EC 2.3.1.0
   H + 5-methyl-hexanoyl-ACP + Malonyl-acyl-carrierprotein- → CO2 + ACP + 7-methyl-3-oxo-octanoyl-ACP  (cytosol)
   Genes: mmp1211